One subsystem of AAA027J17Balanced (celawson87/reverseEcology), a genome-scale metabolic model of an organism or community that the file does not name: 4 reactions and 4 genes.

reaction | equation | compartment | EC | gene rule | PMID
3-Carboxy-3-hydroxy-4-methylpentanoate 3-methyl-2-oxobutanoate-lyase | CoA + H+ + 2-Isopropylmalate -> Acetyl-CoA + H2O + 3-Methyl-2-oxobutanoate | cytoplasm | 2.3.3.13, 4.1.3.12 | kb|g.236159.CDS.967 | -
3-Isopropylmalate:NAD+ oxidoreductase | NAD + 3-Isopropylmalate <-> H+ + NADH + 2-isopropyl-3-oxosuccinate | cytoplasm | 1.1.1.85 | kb|g.236159.CDS.629 | -
2-Isopropylmalate hydro-lyase | 2-Isopropylmalate <-> H2O + 2-Isopropylmaleate | cytoplasm | 4.2.1.33 | kb|g.236159.CDS.838 or kb|g.236159.CDS.837 | -
3-Isopropylmalate hydro-lyase | 3-Isopropylmalate <-> H2O + 2-Isopropylmaleate | cytoplasm | 4.2.1.33 | kb|g.236159.CDS.837 and kb|g.236159.CDS.838 | -

Subsystem: Branched-Chain Amino Acid Biosynthesis|Leucine Biosynthesis